EMBL GEMs Streptococcus equinus AG46, a genome-scale metabolic model of Streptococcus equinus AG46: subsystems with one or two reactions
The model file names no subsystems; reactions are grouped by the subsystem or pathway that their identifiers have in BiGG, VMH, KEGG or MetaCyc, so a group may be only a fragment of its pathway.

- (S)-2-Acetolactate + H+ → CO2 + R Acetoin in the cytosol. Acetolactate decarboxylase (EC 4.1.1.5), encoded by budA [WP_021142045_1].
Subsystem: Carbohydrate Metabolism

- Acetyl phosphate + H2O → Acetate + H+ + Phosphate in the cytosol. Acylphosphatase (2) (EC 3.6.1.7), encoded by ACN0NP_RS02790 [WP_004233026_1].
Subsystem: Pyruvate Met

- AMP + Inorganic triphosphate ⇌ ADP + Diphosphate in the cytosol. Adenylate kinase (Inorganic triphosphate) (EC 2.7.4.3), encoded by ACN0NP_RS05180 [WP_021141415_1].
- ATP + Ammonium + UTP → ADP + CTP + 2 H+ + Phosphate in the cytosol. CTP synthase  NH3 (EC 6.3.4.2), encoded by ACN0NP_RS06370 [WP_021141648_1].
Subsystem: Nucleotide Metabolism

- DAMP + DATP ⇌ 2 DADP in the cytosol. Adenylate kinase (d form), encoded by ACN0NP_RS05180 [WP_021141415_1].
Subsystem: Nucleotides

- 5-amino-1-(5-phospho-D-ribosyl)imidazole + ATP + CO2 + H2O → 5-amino-1-(5-phospho-D-ribosyl)imidazole-4-carboxylate + ADP + 2 H+ + Phosphate in the cytosol. Phosphoribosylaminoimidazole carboxylase  ATP dependent, encoded by purE [WP_021141395_1] and WP_021141396.1.
Subsystem: Purine metabolism (De novo)

- 5-amino-1-(5-phospho-D-ribosyl)imidazole + CO2 ⇌ 5-amino-1-(5-phospho-D-ribosyl)imidazole-4-carboxylate + H+ in the cytosol. Phosphoribosylaminoimidazole carboxylase (EC 4.1.1.21), no gene assigned.
Subsystem: IMP Biosynthesis

- NAD+ + Dihydrolipoamide → H+ + NADH + Lipoamide in the cytosol. Pyruvate dehydrogenase (dihydrolipoamide dehydrogenase) reversible (EC 1.8.1.4), encoded by WP_045798051.1.
- 2-Oxoglutarate + H+ + Lipoamide ⇌ CO2 + S Succinyldihydrolipoamide in the cytosol. Oxoglutarate dehydrogenase (lipoamide) (EC 1.2.4.2), no gene assigned.
Subsystem: TCA cycle

- D-Glyceraldehyde + H+ + NADPH → Glycerol + NADP+ in the cytosol. Alcohol dehydrogenase  glycerol  NADP (EC 1.1.1.72), encoded by WP_045797812.1.
Subsystem: Glycerolipid metabolism

- H+ + NADH + Propanal ⇌ NAD+ + 1-Propanol in the cytosol. Alcohol dehydrogenase Propanal (EC 1.1.1.202), no gene assigned.
Subsystem: 1 2 Propanediol Catabolism

- Chorismate + Ammonium → Anthranilate + H+ + H2O + Pyruvate in the cytosol. Anthranilate synthase 2 (EC 4.1.3.27), encoded by WP_045798155.1 and WP_045798156.1.
Subsystem: Phenylalanine, tyrosine and tryptophan biosynthesis

- ATP [cytosol] + H2O [cytosol] + L-Arginine [extracellular space] → ADP [cytosol] + L-Arginine [cytosol] + H+ [cytosol] + Phosphate [cytosol]. L-arginine transport via ABC system (EC 3.6.3.21), encoded by WP_021142621.1 and WP_045797774.1 and WP_045797989.1.
- ATP [cytosol] + H2O [cytosol] + Raffinose [extracellular space] → ADP [cytosol] + H+ [cytosol] + Phosphate [cytosol] + Raffinose [cytosol]. Raffinose transport via ABC system (import), no gene assigned.
Subsystem: ATP-driven transport

- Betaine aldehyde + H2O + NADP+ → Glycine betaine + 2 H+ + NADPH in the cytosol. Betaine-aldehyde dehydrogenase (EC 1.2.1.8), no gene assigned.
Subsystem: Alternate Carbon and Nitrogen source, Amines and Polyamines Metabolism

- Phosphate + Cellobiose ⇌ D-Glucose 1-phosphate + D-Glucose in the cytosol. Cellobiose phosphorylase (EC 2.4.1.20), encoded by WP_045798422.1.
Subsystem: Cellulose Metabolism

- Choline + NAD+ → Betaine aldehyde + H+ + NADH in the cytosol. Choline dehydrogenase (EC 1.1.1.1), encoded by adhE [WP_033151777_1] or WP_045797737.1.
Subsystem: Other Amino Acid Metabolism

- GTP + 3 H2O → Formate + 2 H+ + Diphosphate + 2 5 Diamino 6 hydroxy 4 5 phosphoribosylamino pyrimidine in the cytosol. GTP cyclohydrolase II, encoded by WP_045798098.1.
- H+ + H2O + 2 5 Diamino 6 hydroxy 4 5 phosphoribosylamino pyrimidine → 5-Amino-6-(5'-phosphoribosylamino)uracil + Ammonium in the cytosol. Diaminohydroxyphosphoribosylaminopyrimidine deaminase, encoded by WP_045798100.1.
Subsystem: Riboflavin metabolism

- Farnesyl diphosphate + 7 Isopentenyl diphosphate → 7 Diphosphate + All trans Decaprenyl diphosphate in the cytosol. Decaprenyl synthase (EC 2.5.1.91), no gene assigned.
- Isopentenyl diphosphate + All trans Decaprenyl diphosphate → Diphosphate + Undecaprenyl diphosphate in the cytosol. Undecaprenyl-diphosphate synthase, encoded by WP_045798244.1.
Subsystem: Polyprenyl Metabolism

- 3 H+ + Malonyl-[acyl-carrier protein] + 2 NADPH + Octadecanoyl-ACP (n-C18:0ACP) → Acyl carrier protein + CO2 + H2O + 2 NADP+ + Eicosanoyl-ACP (n-C20:0) in the cytosol. Fatty acid biosynthesis (n-C20:0), no gene assigned.
Subsystem: Fatty acid synthesis

- D-Fructose 1-phosphate ⇌ Dihydroxyacetone phosphate + D-Glyceraldehyde in the cytosol. D Fructose 1 phosphate D glyceraldehyde 3 phosphate lyase (EC 4.1.2.13), encoded by ACN0NP_RS06385 [WP_024344752_1].
- H+ [extracellular space] + L-Rhamnose [extracellular space] → H+ [cytosol] + L-Rhamnose [cytosol]. L-rhamnose transport via proton symport, no gene assigned.
Subsystem: Fructose and mannose metabolism

- ATP + L-Glutamate + Ammonium → ADP + L-Glutamine + H+ + Phosphate in the cytosol. Glutamine synthetase (EC 6.3.1.2), encoded by WP_045798444.1.
- L-Glutamate + H2O + NADP+ ⇌ 2-Oxoglutarate + H+ + NADPH + Ammonium in the cytosol. Glutamate dehydrogenase (NADP) (EC 1.4.1.4), encoded by gdhA [WP_021142476_1].
Subsystem: Glutamate metabolism

- ATP + (R)-Glycerate → 3-Phospho-D-glycerate + ADP + H+ in the cytosol. Glycerate kinase (EC 2.7.1.31), encoded by WP_045797747.1.
Subsystem: Glyoxylate Metabolism

- 2 Reduced glutathione + Hydrogen peroxide → Oxidized glutathione + 2 H2O in the cytosol. Glutathione peridoxase (EC 1.11.1.9), encoded by WP_004232694.1.
Subsystem: Glutathione metabolism

- 2 H2 + NADP+ + Ferredoxin (oxidized form 4:2) ⇌ 3 H+ + NADPH + Ferredoxin (reduced form 4:2) in the cytosol. Ferredoxin NADPH linked hydrogenase, no gene assigned.
Subsystem: Energy Metabolism

- Butanoyl-CoA ⇌ Isobutyryl-CoA in the cytosol. Isobutyryl-CoA mutase (EC 5.4.99.13), no gene assigned.
Subsystem: Central Metabolism

- 14 H2O + Laminarin (n=30 repeat units, beta -1,3 glc) → 15 Laminaribiose in the extracellular space. Laminarinase (extracellular), encoded by WP_045798426.1.
Subsystem: Laminarine Metabolism

- FADH2 + H+ + 5,10-Methylenetetrahydrofolate → 5-Methyltetrahydrofolate + FAD in the cytosol. 5,10-methylenetetrahydrofolate reductase (FADH2) (EC 1.7.99.5), no gene assigned.
Subsystem: Vitamins and Cofactor Biosynthesis

- H+ + Nicotinate + 5-Phospho-alpha-D-ribose 1-diphosphate → Nicotinate D-ribonucleotide + Diphosphate in the cytosol. NAPRTase (EC 2.4.2.11), encoded by ACN0NP_RS06940 [WP_024344638_1].
Subsystem: Nicotinate and nicotinamide metabolism

- H+ + NADH + 2 Nitric oxide → H2O + Nitrous oxide + NAD+ in the cytosol. NADH:flavorubredoxin oxidoreductase (EC 1.7.1.14), no gene assigned.
Subsystem: Nitrogen metabolism

- ATP + H2O → ADP + H+ + Phosphate in the cytosol. Nucleoside-triphosphatase (ATP) (EC 3.6.4.9), encoded by WP_024344486.1 or WP_033152080.1.
- ATP + H2O → ADP + H+ + Phosphate in the cytosol. ATP maintenance requirement (EC 3.6.1.15, 3.6.1.3, 3.6.1.5), spontaneous (no gene).
Subsystem: Biomass and maintenance functions

- ATP + Bicarbonate + Propanoyl-CoA → ADP + H+ + (S)-Methylmalonyl-CoA + Phosphate in the cytosol. Propionyl-CoA carboxylase (EC 6.4.1.3), no gene assigned.
Subsystem: Propanoate metabolism

- ATP + Diphosphate → ADP + Inorganic triphosphate in the cytosol. Polyphosphate kinase, no gene assigned.
Subsystem: Respiration

- 399 H2O + Pullulan (n=1200 repeat units, alpha-1,4 and alph-1,6 bounds) → 400 Maltotriose in the extracellular space. Pullulane hydrolysis by alpha-1,6 pullulanase and ?, encoded by WP_080931008.1.
Subsystem: Starch metabolism

- 2 Hydrogen peroxide + Pyridoxamine → 2 H2O + Ammonium + 0.5 O2 + Pyridoxal in the cytosol. Pyridoxal oxidase (EC 1.4.3.5), no gene assigned.
Subsystem: Pyridoxine Metabolism

- H2O + Raffinose → D-Fructose + Melibiose in the cytosol. Raffinose hydrolyzing enzyme (EC 3.2.1.26), encoded by WP_045798316.1 or WP_045798484.1 or WP_080931012.1.
Subsystem: Raffinose Metabolism

- H2O + Raffinose → D-Fructose + Melibiose in the periplasm. Raffinose hydrolase (EC 3.2.1.26), encoded by WP_045798316.1.
Subsystem: Alternate Carbon source

- ATP + D-Ribulose → ADP + H+ + D-Ribulose 5-phosphate in the cytosol. RBK Dr (EC 2.7.1.16, 2.7.1.47), no gene assigned.
Subsystem: Pentose and glucuronate interconversions

- D-Fructose 6-phosphate + UDPglucose → H+ + Sucrose 6-phosphate + UDP in the cytosol. Sucrose phosphate synthase (EC 2.4.1.14), encoded by WP_045798008.1.
Subsystem: Glycogen and sucrose metabolism

- Pyruvate + L-Serine ⇌ L-Alanine + Hydroxypyruvate in the cytosol. Serine-pyruvate aminotransferase (EC 2.6.1.51), no gene assigned.
Subsystem: Alanine, aspartate and glutamate metabolism

- H+ + NADPH + Succinyl-CoA ⇌ CoA + NADP+ + Succinic semialdehyde in the cytosol. Succinyl-coA reductase (NADPH) (EC 1.2.1.76), encoded by WP_045798091.1.
Subsystem: Oxidoreduction of electron transfer metabolites

- 4 H+ + 3 NADPH + Sulfite → 3 H2O + Hydrogen sulfide + 3 NADP+ in the cytosol. Sulfite reductase  NADPH2 (EC 1.8.1.2), encoded by ACN0NP_RS01660 [WP_004232579_1].
Subsystem: Phosphate and sulfur

- DTDP-L-rhamnose + NADP+ ⇌ DTDP-4-dehydro-6-deoxy-L-mannose + H+ + NADPH in the cytosol. DTDP-4-dehydrorhamnose reductase (EC 1.1.1.133), encoded by WP_024344189.1.
Subsystem: Lipopolysaccharide biosynthesis

- L-Allo-threonine → Acetaldehyde + Glycine in the cytosol. L-allo-Threonine Aldolase (EC 4.1.2.5), encoded by WP_045797963.1.
- L-Threonine → Acetaldehyde + Glycine in the cytosol. Threonine aldolase (EC 4.1.2.5), encoded by WP_045797963.1 or WP_045798449.1.
Subsystem: Glycine, serine, alanine, and threonine metabolism

- H2O + Thiamin → 4-Amino-5-hydroxymethyl-2-methylpyrimidine + 4-Methyl-5-(2-hydroxyethyl)-thiazole + H+ in the cytosol. Thiaminase (EC 3.5.99.2), encoded by WP_045797878.1.
Subsystem: Thiamine metabolism

- 2-Oxoglutarate + L-Tryptophan ⇌ L-Glutamate + Indolepyruvate in the cytosol. Tryptophan transaminase (EC 2.6.1.27), encoded by WP_045797779.1 or WP_045797912.1.
Subsystem: Tryptophan metabolism

- H2O + UDP-N-acetyl-D-glucosamine → N-Acetyl-D-mannosamine + H+ + UDP in the cytosol. UDP-N-acetyl-D-glucosamine 2-epimerase (Hydrolysis) (EC 5.1.3.7), no gene assigned.
Subsystem: Aminosugar metabolism